Gut microbiome atlas model msp_0729: Streptomycin biosynthesis
Organism: [Ruminococcaceae] bacterium CIM:MAG 1170 1 (metagenomic species pangenome msp_0729)
6 reactions.
The model file names no subsystems; reactions are grouped by the subsystem or pathway that their identifiers have in BiGG, VMH, KEGG or MetaCyc, so a group may be only a fragment of its pathway.

1. ATP:D-glucose 6-phosphotransferase (rxn00216), EC 2.7.1.1, 2.7.1.2
   ATP + D-Glucose -> ADP + D-glucose-6-phosphate  (cytosol)

2. myo-Inositol:NAD+ 2-oxidoreductase (rxn00879), EC 1.1.1.18
   NADH + H+ + 2-Inosose -> NAD + L-Inositol  (cytosol)

3. 1D-myo-Inositol 3-phosphate phosphahydrolase (rxn00883), EC 3.1.3.25
   H2O + Inositol 3-phosphate -> Phosphate + H+ + L-Inositol  (cytosol)

4. dTTP:alpha-D-glucose-1-phosphate thymidylyltransferase (rxn01675), EC 2.7.7.24, 2.7.7.33
   Glucose-1-phosphate + TTP <-> PPi + dTDPglucose  (cytosol)

5. dTDP-4-dehydro-6-deoxy-D-glucose 3,5-epimerase (rxn02000), EC 5.1.3.13
   dTDP-4-oxo-6-deoxy-D-glucose <-> dTDP-4-oxo-L-rhamnose  (cytosol)

6. dTDP-6-deoxy-L-mannose:NADP+ 4-oxidoreductase (rxn02003), EC 1.1.1.133
   NADPH + H+ + dTDP-4-oxo-L-rhamnose -> NADP + dTDP-rhamnose  (cytosol)